Pathway: Nucleotide metabolism - Halomonas sp. MS1
KEGG pathway hams01232
Organism: Halomonas sp. MS1 (Prokaryotes > Bacteria > other Gammaproteobacteria > Halomonas)
Genes are placed on KEGG's reference pathway by orthology. The organism may not use every step.
Only part of this genome's gene assignments is listed here.
Class: Pathway map

[Pyrimidine deoxyribonucleotide biosynthesis, UDP => dTTP (module M00938, complete in this genome)]
1) UDP <=> dUDP. dUDP + Thioredoxin disulfide + H2O <=> Thioredoxin + UDP (R02018, EC 1.17.4.1). Catalysed by ribonucleoside-diphosphate reductase beta chain: nrdF (NF683_19170).
2) dUDP <=> dUTP. ATP + dUDP <=> ADP + dUTP (R02331, EC 2.7.4.6). Catalysed by nucleoside-diphosphate kinase: ndk (NF683_10430).
3) dUTP => dUMP. dUTP + H2O <=> dUMP + Diphosphate (R02100, EC 3.6.1.23). Catalysed by dUTP diphosphatase: dut (NF683_09815).
4) dUMP => dTMP. Reaction R02101 or R06613.
5) dTMP => dTDP. ATP + dTMP <=> ADP + dTDP (R02094, EC 2.7.4.9). Catalysed by dTMP kinase: tmk (NF683_19235).
6) dTDP <=> dTTP. ATP + dTDP <=> ADP + dTTP (R02093, EC 2.7.4.6). Catalysed by nucleoside-diphosphate kinase: ndk.

[Adenine ribonucleotide biosynthesis, IMP => ADP,ATP (module M00049, complete in this genome)]
1) IMP => N6-(1,2-Dicarboxyethyl)-AMP. GTP + IMP + L-Aspartate <=> GDP + Orthophosphate + N6-(1,2-Dicarboxyethyl)-AMP (R01135, EC 6.3.4.4). Catalysed by adenylosuccinate synthase: NF683_19810.
2) N6-(1,2-Dicarboxyethyl)-AMP => AMP. N6-(1,2-Dicarboxyethyl)-AMP <=> Fumarate + AMP (R01083, EC 4.3.2.2). Catalysed by adenylosuccinate lyase: purB (NF683_12975).
3) AMP <=> ADP. ATP + AMP <=> 2 ADP (R00127, EC 2.7.4.3). Catalysed by adenylate kinase: adk (NF683_02795).
4) ADP <=> ATP. ATP + NDP <=> ADP + Nucleoside triphosphate (R00331, EC 2.7.4.6). Catalysed by nucleoside-diphosphate kinase: ndk.

[Deoxyribonucleotide biosynthesis, ADP/GDP/CDP/UDP => dATP/dGTP/dCTP/dUTP (module M00053, partly present)]
1) ADP => dADP. dADP + Thioredoxin disulfide + H2O <=> Thioredoxin + ADP (R02017, EC 1.17.4.1). Catalysed by ribonucleoside-diphosphate reductase beta chain: nrdF.
2) dADP <=> dATP. ATP + dADP <=> ADP + dATP (R01137, EC 2.7.4.6). Catalysed by nucleoside-diphosphate kinase: ndk.
3) New starting compound: GDP => dGDP. dGDP + Thioredoxin disulfide + H2O <=> GDP + Thioredoxin (R02019, EC 1.17.4.1). Catalysed by ribonucleoside-diphosphate reductase beta chain: nrdF.
4) dGDP <=> dGTP. ATP + dGDP <=> ADP + dGTP (R01857, EC 2.7.4.6). Catalysed by nucleoside-diphosphate kinase: ndk.
5) New starting compound: CDP => dCDP. dCDP + Thioredoxin disulfide + H2O <=> Thioredoxin + CDP (R02024, EC 1.17.4.1). Catalysed by ribonucleoside-diphosphate reductase beta chain: nrdF.
6) dCDP <=> dCTP. ATP + dCDP <=> ADP + dCTP (R02326, EC 2.7.4.6). Catalysed by nucleoside-diphosphate kinase: ndk.
7) New starting compound: UDP <=> dUDP. Reaction R02018 (nrdF), as in step 1 of module M00938.
8) dUDP <=> dUTP. Reaction R02331 (ndk), as in step 2 of module M00938.

[Adenine ribonucleotide degradation, AMP => Urate (module M00958, partly present)]
1) AMP => IMP. Reaction R00181.
2) IMP => Inosine. IMP + H2O <=> Inosine + Orthophosphate (R01126, EC 3.1.3.5, 3.1.3.-). Catalysed by 5'/3'-nucleotidase: surE (NF683_02070); GMP/IMP 5'-nucleotidase: yrfG (NF683_20950).
3) From the substrate of step 1: AMP => Adenosine. AMP + H2O <=> Adenosine + Orthophosphate (R00183, EC 3.1.3.5). Catalysed by 5'/3'-nucleotidase: surE.
4) Adenosine => Inosine. Adenosine + H2O <=> Inosine + Ammonia (R01560, EC 3.5.4.4). Catalysed by purine-nucleoside/S-methyl-5'-thioadenosine phosphorylase / adenosine deaminase: pgeF (NF683_03500).
5) Inosine <=> Hypoxanthine. Inosine + Orthophosphate <=> Hypoxanthine + alpha-D-Ribose 1-phosphate (R01863, EC 2.4.2.1). Catalysed by purine-nucleoside phosphorylase: deoD (NF683_12050); purine-nucleoside/S-methyl-5'-thioadenosine phosphorylase / adenosine deaminase: pgeF.
6) Hypoxanthine => Xanthine. Reaction R01768 or R01769.
7) Xanthine => Urate. Reaction R02103 or R02107.

[Guanine ribonucleotide biosynthesis, IMP => GDP,GTP (module M00050, partly present)]
1) IMP => Xanthosine 5'-phosphate. IMP + NAD+ + H2O <=> Xanthosine 5'-phosphate + NADH + H+ (R01130, EC 1.1.1.205). Catalysed by IMP dehydrogenase: guaB (NF683_11135).
2) Xanthosine 5'-phosphate => GMP. Reaction R01230 or R01231.
3) GMP <=> GDP. ATP + GMP <=> ADP + GDP (R00332, EC 2.7.4.8). Catalysed by guanylate kinase: gmk (NF683_06795).
4) GDP <=> GTP. ATP + GDP <=> ADP + GTP (R00330, EC 2.7.4.6). Catalysed by nucleoside-diphosphate kinase: ndk.

[Pyrimidine ribonucleotide biosynthesis, UMP => UDP/UTP,CDP/CTP (module M00052, partly present)]
1) UMP <=> UDP. ATP + UMP <=> ADP + UDP (R00158, EC 2.7.4.22). Catalysed by uridylate kinase: pyrH (NF683_09915).
2) UDP <=> UTP. ATP + UDP <=> ADP + UTP (R00156, EC 2.7.4.6). Catalysed by nucleoside-diphosphate kinase: ndk.
3) UTP => CTP. Reaction R00571 or R00573.
4) CTP <=> CDP. ATP + CDP <=> ADP + CTP (R00570, EC 2.7.4.6). Catalysed by nucleoside-diphosphate kinase: ndk.

[Guanine ribonucleotide degradation, GMP => Urate (module M00959, partly present)]
1) GMP => Guanosine. GMP + H2O <=> Guanosine + Orthophosphate (R01227, EC 3.1.3.5, 3.1.3.-). Catalysed by 5'/3'-nucleotidase: surE; GMP/IMP 5'-nucleotidase: yrfG.
2) Guanosine <=> Guanine. Guanosine + Orthophosphate <=> Guanine + alpha-D-Ribose 1-phosphate (R02147, EC 2.4.2.1). Catalysed by purine-nucleoside phosphorylase: deoD; purine-nucleoside/S-methyl-5'-thioadenosine phosphorylase / adenosine deaminase: pgeF.
3) Guanine => Xanthine. Guanine + H2O <=> Xanthine + Ammonia (R01676, EC 3.5.4.3). Catalysed by guanine deaminase: guaD (NF683_08820), guaD (NF683_16450).
4) Xanthine => Urate. Reaction R02103 or R02107.

[Further reactions]
AMP => Adenine. AMP + H2O <=> Adenine + D-Ribose 5-phosphate (R00182, EC 3.2.2.4). Catalysed by pyrimidine/purine-5'-nucleotide nucleosidase: ppnN (NF683_17410).
dGTP => Deoxyguanosine. dGTP + H2O <=> Deoxyguanosine + Triphosphate (R01856, EC 3.1.5.1). Catalysed by dGTPase: NF683_07375.
dGMP => Deoxyguanosine. dGMP + H2O <=> Deoxyguanosine + Orthophosphate (R01968, EC 3.1.3.5). Catalysed by 5'/3'-nucleotidase: surE.
Deoxyguanosine <=> Guanine. Deoxyguanosine + Orthophosphate <=> Guanine + 2-Deoxy-D-ribose 1-phosphate (R01969, EC 2.4.2.1). Catalysed by purine-nucleoside phosphorylase: deoD.
Guanine => GMP. GMP + Diphosphate <=> Guanine + 5-Phospho-alpha-D-ribose 1-diphosphate (R01229, EC 2.4.2.22). Catalysed by xanthine phosphoribosyltransferase: gpt (NF683_16225).
dGMP <=> dGDP. ATP + dGMP <=> ADP + dGDP (R02090, EC 2.7.4.8). Catalysed by guanylate kinase: gmk.
CMP => Cytosine. CMP + H2O <=> Cytosine + D-Ribose 5-phosphate (R00510, EC 3.2.2.10). Catalysed by pyrimidine/purine-5'-nucleotide nucleosidase: ppnN.
Cytosine => Uracil. Cytosine + H2O <=> Uracil + Ammonia (R00974, EC 3.5.4.1). Catalysed by cytosine/creatinine deaminase: codA (NF683_04205).
Uracil => UMP. UMP + Diphosphate <=> Uracil + 5-Phospho-alpha-D-ribose 1-diphosphate (R00966, EC 2.4.2.9). Catalysed by uracil phosphoribosyltransferase: upp (NF683_16235).
UMP => Uridine. UMP + H2O <=> Uridine + Orthophosphate (R00963, EC 3.1.3.5). Catalysed by 5'/3'-nucleotidase: surE.
UMP => Uracil. UMP + H2O <=> Uracil + D-Ribose 5-phosphate (R12955, EC 3.2.2.10). Catalysed by pyrimidine/purine-5'-nucleotide nucleosidase: ppnN.
CMP => Cytidine. CMP + H2O <=> Cytidine + Orthophosphate (R00511, EC 3.1.3.5). Catalysed by 5'/3'-nucleotidase: surE.
CMP <=> CDP. ATP + CMP <=> ADP + CDP (R00512, EC 2.7.4.25). Catalysed by CMP/dCMP kinase: cmk (NF683_17820).
Cytidine => Uridine. Cytidine + H2O <=> Uridine + Ammonia (R01878, EC 3.5.4.5). Catalysed by cytidine deaminase: cdd (NF683_12045).
dUMP => dUDP. ATP + dUMP <=> ADP + dUDP (R02098, EC 2.7.4.9). Catalysed by dTMP kinase: tmk.
dUMP => Deoxyuridine. dUMP + H2O <=> Deoxyuridine + Orthophosphate (R02102, EC 3.1.3.5). Catalysed by 5'/3'-nucleotidase: surE.
dCMP => Deoxycytidine. dCMP + H2O <=> Deoxycytidine + Orthophosphate (R01664, EC 3.1.3.5). Catalysed by 5'/3'-nucleotidase: surE.
dCMP <=> dCDP. ATP + dCMP <=> ADP + dCDP (R01665, EC 2.7.4.25). Catalysed by CMP/dCMP kinase: cmk.
Deoxycytidine => Deoxyuridine. Deoxycytidine + H2O <=> Deoxyuridine + Ammonia (R02485, EC 3.5.4.5). Catalysed by cytidine deaminase: cdd.
dCTP => dUTP. dCTP + H2O <=> dUTP + Ammonia (R02325, EC 3.5.4.13). Catalysed by dCTP deaminase: dcd (NF683_16140).
dTMP => Thymidine. dTMP + H2O <=> Thymidine + Orthophosphate (R01569, EC 3.1.3.5). Catalysed by 5'/3'-nucleotidase: surE.
dTMP => Thymine. dTMP + H2O <=> Thymine + 2-Deoxy-D-ribose 1-phosphate (R12956, EC 3.2.2.10). Catalysed by pyrimidine/purine-5'-nucleotide nucleosidase: ppnN.
Thymidine <=> Thymine. Thymidine + Orthophosphate <=> Thymine + 2-Deoxy-D-ribose 1-phosphate (R01570, EC 2.4.2.4). Catalysed by thymidine phosphorylase: deoA (NF683_12060).
dTTP => dTMP. dTTP + H2O <=> dTMP + Diphosphate (R11323, EC 3.6.1.9). Catalysed by nucleoside triphosphate diphosphatase: mazG (NF683_19025).
Adenosine <=> Adenine. Adenosine + Orthophosphate <=> Adenine + alpha-D-Ribose 1-phosphate (R01561, EC 2.4.2.1). Catalysed by purine-nucleoside phosphorylase: deoD; purine-nucleoside/S-methyl-5'-thioadenosine phosphorylase / adenosine deaminase: pgeF.
Xanthine => Xanthosine 5'-phosphate. Xanthosine 5'-phosphate + Diphosphate <=> Xanthine + 5-Phospho-alpha-D-ribose 1-diphosphate (R02142, EC 2.4.2.22). Catalysed by xanthine phosphoribosyltransferase: gpt.
Xanthosine 5'-phosphate => Xanthosine. Xanthosine 5'-phosphate + H2O <=> Xanthosine + Orthophosphate (R02719, EC 3.1.3.5). Catalysed by 5'/3'-nucleotidase: surE.
Xanthosine <=> Xanthine. Xanthosine + Orthophosphate <=> Xanthine + alpha-D-Ribose 1-phosphate (R02297, EC 2.4.2.1). Catalysed by purine-nucleoside phosphorylase: deoD.
ATP => AMP. ATP + H2O <=> AMP + Diphosphate (R00087, EC 3.6.1.9). Catalysed by nucleoside triphosphate diphosphatase: mazG.
GTP => GMP. GTP + H2O <=> GMP + Diphosphate (R00426, EC 3.6.1.9). Catalysed by nucleoside triphosphate diphosphatase: mazG.
UTP => UMP. UTP + H2O <=> UMP + Diphosphate (R00662, EC 3.6.1.9). Catalysed by nucleoside triphosphate diphosphatase: mazG.
CTP => CMP. CTP + H2O <=> CMP + Diphosphate (R00515, EC 3.6.1.9). Catalysed by nucleoside triphosphate diphosphatase: mazG.
XTP => Xanthosine 5'-phosphate. XTP + H2O <=> Xanthosine 5'-phosphate + Diphosphate (R02720, EC 3.6.1.66). Catalysed by XTP/dITP diphosphohydrolase: rdgB (NF683_07130).
dIDP <=> dITP. ATP + dIDP <=> ADP + dITP (R03530, EC 2.7.4.6). Catalysed by nucleoside-diphosphate kinase: ndk.
dITP => 2'-Deoxyinosine 5'-phosphate. dITP + H2O <=> 2'-Deoxyinosine 5'-phosphate + Diphosphate (R03531, EC 3.6.1.66). Catalysed by XTP/dITP diphosphohydrolase: rdgB.
2'-Deoxyinosine 5'-phosphate => Deoxyinosine. 2'-Deoxyinosine 5'-phosphate + H2O <=> Deoxyinosine + Orthophosphate (R12958, EC 3.1.3.5). Catalysed by 5'/3'-nucleotidase: surE.
Deoxyinosine <=> Hypoxanthine. Deoxyinosine + Orthophosphate <=> Hypoxanthine + 2-Deoxy-D-ribose 1-phosphate (R02748, EC 2.4.2.1). Catalysed by purine-nucleoside phosphorylase: deoD.
IDP <=> ITP. ATP + IDP <=> ADP + ITP (R00722, EC 2.7.4.6). Catalysed by nucleoside-diphosphate kinase: ndk.
dAMP <=> dADP. ATP + dAMP <=> ADP + dADP (R01547, EC 2.7.4.3). Catalysed by adenylate kinase: adk.
dAMP => Deoxyadenosine. dAMP + H2O <=> Deoxyadenosine + Orthophosphate (R02088, EC 3.1.3.5). Catalysed by 5'/3'-nucleotidase: surE.
Deoxyadenosine <=> Adenine. Deoxyadenosine + Orthophosphate <=> Adenine + 2-Deoxy-D-ribose 1-phosphate (R02557, EC 2.4.2.1). Catalysed by purine-nucleoside phosphorylase: deoD.

[Modules complete in this genome]
Adenine ribonucleotide biosynthesis, IMP => ADP,ATP (M00049)
Pyrimidine deoxyribonucleotide biosynthesis, UDP => dTTP (M00938)
